# Metabolic pathways - Thalassotalea fonticola (part 4 of 6)
KEGG pathway tft01100
Organism: Thalassotalea fonticola (Prokaryotes > Bacteria > other Gammaproteobacteria > Thalassotalea)
The steps and any description are KEGG's general ones. This genome's genes are matched to them by orthology.
Only part of this genome's gene assignments is listed here.

[Formaldehyde assimilation, serine pathway (module M00346, partly present)]
Step 3: Hydroxypyruvate <=> D-Glycerate. D-Glycerate + NAD+ <=> Hydroxypyruvate + NADH + H+ (R01388, EC 1.1.1.29). Catalysed by glycerate dehydrogenase: RI844_08885.
Step 4: D-Glycerate <=> 2-Phospho-D-glycerate. D-Glycerate + ATP <=> 2-Phospho-D-glycerate + ADP (R08572, EC 2.7.1.165). Catalysed by glycerate 2-kinase: RI844_15000.
Step 5: 2-Phospho-D-glycerate <=> Phosphoenolpyruvate. Reaction R00658 (eno), as in step 9 of module M00001.
Step 6: Phosphoenolpyruvate <=> Oxaloacetate. Reaction R00345.
Step 7: Oxaloacetate <=> (S)-Malate. Reaction R00342 (mdh), as in step 8 of module M00982.
Step 8: (S)-Malate <=> L-Malyl-CoA. Reaction R01256.
Step 9: L-Malyl-CoA <=> Glyoxylate. Reaction R00473 (RI844_14200), as in step 5 of module M00012.
Step 10: Glyoxylate <=> Glycine. Reaction R00588.

[Thiamine biosynthesis, prokaryotes, AIR (+ DXP/tyrosine) => TMP/TPP (module M00127, partly present)]
Step 1: Sulfur-carrier protein <=> Adenylyl-[sulfur-carrier protein]. Reaction R07459.
Step 2: Adenylyl-[sulfur-carrier protein] <=> Thiocarboxy-[sulfur-carrier protein]. [Enzyme]-S-sulfanylcysteine + Adenylyl-[sulfur-carrier protein] + Reduced acceptor <=> AMP + Thiocarboxy-[sulfur-carrier protein] + [Enzyme]-cysteine + Acceptor (R07461, EC 2.8.1.4). Catalysed by tRNA uracil 4-sulfurtransferase: thiI (RI844_07670).
Step 3: New starting compound: L-Tyrosine <=> Iminoglycine. Reaction R10246.
Step 4: 1-Deoxy-D-xylulose 5-phosphate + Iminoglycine + Thiocarboxy-[sulfur-carrier protein] <=> 2-[(2R,5Z)-2-Carboxy-4-methylthiazol-5(2H)-ylidene]ethyl phosphate. Reaction R10247.
Step 5: 2-[(2R,5Z)-2-Carboxy-4-methylthiazol-5(2H)-ylidene]ethyl phosphate <=> 2-(2-Carboxy-4-methylthiazol-5-yl)ethyl phosphate. Reaction R09977.
Step 6: New starting compound: Aminoimidazole ribotide <=> 4-Amino-2-methyl-5-(phosphooxymethyl)pyrimidine. Aminoimidazole ribotide + S-Adenosyl-L-methionine <=> 4-Amino-2-methyl-5-(phosphooxymethyl)pyrimidine + 5'-Deoxyadenosine + L-Methionine + Formate + CO (R03472, EC 4.1.99.17). Catalysed by phosphomethylpyrimidine synthase: thiC (RI844_17465).
Step 7: 4-Amino-2-methyl-5-(phosphooxymethyl)pyrimidine <=> 4-Amino-5-hydroxymethyl-2-methylpyrimidine diphosphate. ATP + 4-Amino-2-methyl-5-(phosphooxymethyl)pyrimidine <=> ADP + 4-Amino-5-hydroxymethyl-2-methylpyrimidine diphosphate (R04509, EC 2.7.4.7). Catalysed by hydroxymethylpyrimidine kinase / phosphomethylpyrimidine kinase / thiamine-phosphate diphosphorylase: thiE (RI844_17445).
Step 8: 4-Amino-5-hydroxymethyl-2-methylpyrimidine diphosphate + 2-(2-Carboxy-4-methylthiazol-5-yl)ethyl phosphate <=> Thiamin monophosphate. 4-Amino-5-hydroxymethyl-2-methylpyrimidine diphosphate + 2-(2-Carboxy-4-methylthiazol-5-yl)ethyl phosphate <=> Thiamin monophosphate + Diphosphate + CO2 (R10712, EC 2.5.1.3). Catalysed by hydroxymethylpyrimidine kinase / phosphomethylpyrimidine kinase / thiamine-phosphate diphosphorylase: thiE.
Step 9: Thiamin monophosphate <=> Thiamin diphosphate. ATP + Thiamin monophosphate <=> ADP + Thiamin diphosphate (R00617, EC 2.7.4.16). Catalysed by thiamine-monophosphate kinase: thiL (RI844_19415).

[De novo pyrimidine biosynthesis, glutamine (+ PRPP) => UMP (module M00051, partly present)]
Step 1: L-Glutamine <=> Carbamoyl phosphate. 2 ATP + L-Glutamine + HCO3- + H2O <=> 2 ADP + Orthophosphate + L-Glutamate + Carbamoyl phosphate (R00575, EC 6.3.5.5). Catalysed by carbamoyl-phosphate synthase large subunit: carB (RI844_01300); carbamoyl-phosphate synthase small subunit: carA (RI844_01295).
Step 2: Carbamoyl phosphate <=> N-Carbamoyl-L-aspartate. Reaction R01397.
Step 3: N-Carbamoyl-L-aspartate <=> (S)-Dihydroorotate. Reaction R01993.
Step 4: (S)-Dihydroorotate <=> Orotate. (S)-Dihydroorotate + Quinone <=> Orotate + Hydroquinone (R01868, EC 1.3.5.2). Catalysed by dihydroorotate dehydrogenase: pyrD (RI844_01815).
Step 5: Orotate + 5-Phospho-alpha-D-ribose 1-diphosphate <=> Orotidine 5'-phosphate. Orotidine 5'-phosphate + Diphosphate <=> Orotate + 5-Phospho-alpha-D-ribose 1-diphosphate (R01870, EC 2.4.2.10). Catalysed by orotate phosphoribosyltransferase: pyrE (RI844_11495).
Step 6: Orotidine 5'-phosphate <=> UMP. Orotidine 5'-phosphate <=> UMP + CO2 (R00965, EC 4.1.1.23). Catalysed by orotidine-5'-phosphate decarboxylase: pyrF (RI844_01580).

[Purine degradation, xanthine => urea (module M00546, partly present)]
Step 1: Xanthine <=> Urate. Reaction R02103 or R02107.
Step 2: Urate <=> 5-Hydroxyisourate. Reaction R02106 or R09514.
Step 3: 5-Hydroxyisourate <=> 5-Hydroxy-2-oxo-4-ureido-2,5-dihydro-1H-imidazole-5-carboxylate. 5-Hydroxyisourate + H2O <=> 5-Hydroxy-2-oxo-4-ureido-2,5-dihydro-1H-imidazole-5-carboxylate (R06601, EC 3.5.2.17). Catalysed by 5-hydroxyisourate hydrolase: uraH (RI844_11765).
Step 4: 5-Hydroxy-2-oxo-4-ureido-2,5-dihydro-1H-imidazole-5-carboxylate <=> (S)-Allantoin. 5-Hydroxy-2-oxo-4-ureido-2,5-dihydro-1H-imidazole-5-carboxylate <=> (S)-Allantoin + CO2 (R06604, EC 4.1.1.97). Catalysed by 2-oxo-4-hydroxy-4-carboxy-5-ureidoimidazoline decarboxylase: uraD (RI844_11770).
Step 5: (S)-Allantoin <=> Allantoate. (S)-Allantoin + H2O <=> Allantoate (R02425, EC 3.5.2.5). Catalysed by allantoinase: allB (RI844_11780).
Step 6: Allantoate <=> Urea. Allantoate + H2O <=> (S)-Ureidoglycolate + Urea (R02422, EC 3.5.3.4). Catalysed by allantoicase: alc (RI844_11775).

[Arginine succinyltransferase pathway, arginine => glutamate (module M00879, partly present)]
Step 1: L-Arginine <=> N2-Succinyl-L-arginine. Succinyl-CoA + L-Arginine <=> CoA + N2-Succinyl-L-arginine (R00832, EC 2.3.1.109). Catalysed by arginine N-succinyltransferase: astA (RI844_16660).
Step 2: N2-Succinyl-L-arginine <=> N2-Succinyl-L-ornithine. N2-Succinyl-L-arginine + 2 H2O <=> N2-Succinyl-L-ornithine + CO2 + 2 Ammonia (R04189, EC 3.5.3.23). Catalysed by succinylarginine dihydrolase: astB (RI844_02085).
Step 3: N2-Succinyl-L-ornithine <=> N-Succinyl-L-glutamate 5-semialdehyde. Reaction R04217.
Step 4: N-Succinyl-L-glutamate 5-semialdehyde <=> N-Succinyl-L-glutamate. N-Succinyl-L-glutamate 5-semialdehyde + NAD+ + H2O <=> N-Succinyl-L-glutamate + NADH + H+ (R05049, EC 1.2.1.71). Catalysed by succinylglutamic semialdehyde dehydrogenase: astD (RI844_16655).
Step 5: N-Succinyl-L-glutamate <=> L-Glutamate. N-Succinyl-L-glutamate + H2O <=> L-Glutamate + Succinate (R00411, EC 3.5.1.96). Catalysed by succinylglutamate desuccinylase: astE (RI844_03000).

[Molybdenum cofactor biosynthesis, GTP => molybdenum cofactor (module M00880, partly present)]
Step 1: GTP <=> (8S)-3',8-Cyclo-7,8-dihydroguanosine 5'-triphosphate. GTP + S-Adenosyl-L-methionine + Reduced acceptor <=> (8S)-3',8-Cyclo-7,8-dihydroguanosine 5'-triphosphate + 5'-Deoxyadenosine + L-Methionine + Acceptor (R09394, EC 4.1.99.22). Catalysed by GTP 3',8-cyclase: moaA (RI844_18290).
Step 2: (8S)-3',8-Cyclo-7,8-dihydroguanosine 5'-triphosphate <=> Precursor Z. (8S)-3',8-Cyclo-7,8-dihydroguanosine 5'-triphosphate + H2O <=> Precursor Z + Diphosphate (R11372, EC 4.6.1.17). Catalysed by cyclic pyranopterin monophosphate synthase: moaC (RI844_18275).
Step 3: Precursor Z <=> Molybdopterin. Precursor Z + 2 Thiocarboxy-[sulfur-carrier protein] <=> Molybdopterin + 2 Sulfur-carrier protein (R09395, EC 2.8.1.12). Catalysed by molybdopterin synthase catalytic subunit: moaE (RI844_18265).
Step 4: Molybdopterin <=> Adenylated molybdopterin. ATP + Molybdopterin <=> Diphosphate + Adenylated molybdopterin (R09726, EC 2.7.7.75). Catalysed by molybdopterin adenylyltransferase: moaB (RI844_18280).
Step 5: Adenylated molybdopterin <=> Molybdoenzyme molybdenum cofactor. Reaction R09735.

[Adenine ribonucleotide degradation, AMP => Urate (module M00958, partly present)]
Step 1: AMP <=> IMP. Reaction R00181.
Step 2: IMP <=> Inosine. IMP + H2O <=> Inosine + Orthophosphate (R01126, EC 3.1.3.5, 3.1.3.-). Catalysed by 5'/3'-nucleotidase: surE (RI844_18605); GMP/IMP 5'-nucleotidase: yrfG (RI844_16160).
Step 3: From the substrate of step 1: AMP <=> Adenosine. AMP + H2O <=> Adenosine + Orthophosphate (R00183, EC 3.1.3.5). Catalysed by 5'/3'-nucleotidase: surE.
Step 4: Adenosine <=> Inosine. Adenosine + H2O <=> Inosine + Ammonia (R01560, EC 3.5.4.4). Catalysed by adenosine deaminase: add (RI844_03505); purine-nucleoside/S-methyl-5'-thioadenosine phosphorylase / adenosine deaminase: pgeF (RI844_08030).
Step 5: Inosine <=> Hypoxanthine. Inosine + Orthophosphate <=> Hypoxanthine + alpha-D-Ribose 1-phosphate (R01863, EC 2.4.2.1). Catalysed by purine-nucleoside phosphorylase: deoD (RI844_03500); purine-nucleoside/S-methyl-5'-thioadenosine phosphorylase / adenosine deaminase: pgeF.
Step 6: Hypoxanthine <=> Xanthine. Reaction R01768 or R01769.
Step 7: Xanthine <=> Urate. Reaction R02103 or R02107.

[Phenylalanine biosynthesis, chorismate => phenylpyruvate => phenylalanine (module M00024, partly present)]
Step 1: Chorismate <=> Prephenate (R01715, EC 5.4.99.5). Catalysed by chorismate mutase / prephenate dehydratase: RI844_19160; chorismate mutase / prephenate dehydrogenase: tyrA (RI844_19130).
Step 2: Prephenate <=> Phenylpyruvate. Prephenate <=> Phenylpyruvate + H2O + CO2 (R01373, EC 4.2.1.51). Catalysed by chorismate mutase / prephenate dehydratase: RI844_19160.
Step 3: Phenylpyruvate <=> L-Phenylalanine. L-Phenylalanine + 2-Oxoglutarate <=> Phenylpyruvate + L-Glutamate (R00694, EC 2.6.1.1, 2.6.1.9). Catalysed by aspartate aminotransferase: RI844_11845; histidinol-phosphate aminotransferase: hisC.

[Tyrosine biosynthesis, chorismate => HPP => tyrosine (module M00025, partly present)]
Step 1: Chorismate <=> Prephenate. Reaction R01715 (RI844_19160, tyrA), as in step 1 of module M00024.
Step 2: Prephenate <=> 3-(4-Hydroxyphenyl)pyruvate. Prephenate + NAD+ <=> 3-(4-Hydroxyphenyl)pyruvate + CO2 + NADH + H+ (R01728, EC 1.3.1.12). Catalysed by chorismate mutase / prephenate dehydrogenase: tyrA.
Step 3: 3-(4-Hydroxyphenyl)pyruvate <=> L-Tyrosine. L-Tyrosine + 2-Oxoglutarate <=> 3-(4-Hydroxyphenyl)pyruvate + L-Glutamate (R00734, EC 2.6.1.1, 2.6.1.9). Catalysed by aspartate aminotransferase: RI844_11845; histidinol-phosphate aminotransferase: hisC.

[Pyrimidine ribonucleotide biosynthesis, UMP => UDP/UTP,CDP/CTP (module M00052, partly present)]
Step 1: UMP <=> UDP. ATP + UMP <=> ADP + UDP (R00158, EC 2.7.4.22). Catalysed by uridylate kinase: pyrH (RI844_06050).
Step 2: UDP <=> UTP. ATP + UDP <=> ADP + UTP (R00156, EC 2.7.4.6). Catalysed by nucleoside-diphosphate kinase: ndk.
Step 3: UTP <=> CTP. Reaction R00571 or R00573.
Step 4: CTP <=> CDP. ATP + CDP <=> ADP + CTP (R00570, EC 2.7.4.6). Catalysed by nucleoside-diphosphate kinase: ndk.

[ADP-LDmanHep biosynthesis, sedoheptulose-7P => ADP-LDmanHep (module M00064, partly present)]
Step 1: Sedoheptulose 7-phosphate <=> D-glycero-beta-D-manno-Heptose 7-phosphate. Reaction R05645.
Step 2: D-glycero-beta-D-manno-Heptose 7-phosphate <=> D-glycero-beta-D-manno-Heptose 1,7-bisphosphate. ATP + D-glycero-beta-D-manno-Heptose 7-phosphate <=> ADP + D-glycero-beta-D-manno-Heptose 1,7-bisphosphate (R05646, EC 2.7.1.167). Catalysed by D-beta-D-heptose 7-phosphate kinase / D-beta-D-heptose 1-phosphate adenosyltransferase: hldE (RI844_17785).
Step 3: D-glycero-beta-D-manno-Heptose 1,7-bisphosphate <=> D-glycero-beta-D-manno-Heptose 1-phosphate. D-glycero-beta-D-manno-Heptose 1,7-bisphosphate + H2O <=> D-glycero-beta-D-manno-Heptose 1-phosphate + Orthophosphate (R05647, EC 3.1.3.82). Catalysed by D-glycero-D-manno-heptose 1,7-bisphosphate phosphatase: gmhB (RI844_01100).
Step 4: D-glycero-beta-D-manno-Heptose 1-phosphate <=> ADP-D-glycero-beta-D-manno-heptose. ATP + D-glycero-beta-D-manno-Heptose 1-phosphate <=> Diphosphate + ADP-D-glycero-beta-D-manno-heptose (R05644, EC 2.7.7.70). Catalysed by D-beta-D-heptose 7-phosphate kinase / D-beta-D-heptose 1-phosphate adenosyltransferase: hldE.
Step 5: ADP-D-glycero-beta-D-manno-heptose <=> ADP-L-glycero-beta-D-manno-heptose. Reaction R05176.

[C1-unit interconversion, prokaryotes (module M00140, partly present)]
Step 1: Tetrahydrofolate <=> 5,10-Methylenetetrahydrofolate. Reaction R00945 (glyA), as in step 4 of module M00975.
Step 2: 5,10-Methylenetetrahydrofolate <=> 5,10-Methenyltetrahydrofolate. 5,10-Methylenetetrahydrofolate + NADP+ <=> 5,10-Methenyltetrahydrofolate + NADPH (R01220, EC 1.5.1.5). Catalysed by methylenetetrahydrofolate dehydrogenase (NADP+) / methenyltetrahydrofolate cyclohydrolase: folD (RI844_08995), folD (RI844_19930).
Step 3: 5,10-Methenyltetrahydrofolate <=> 10-Formyltetrahydrofolate. 5,10-Methenyltetrahydrofolate + H2O <=> 10-Formyltetrahydrofolate + H+ (R01655, EC 3.5.4.9). Catalysed by methylenetetrahydrofolate dehydrogenase (NADP+) / methenyltetrahydrofolate cyclohydrolase: folD.
Step 4: 10-Formyltetrahydrofolate <=> Tetrahydrofolate. Reaction R00943.

[Isoleucine biosynthesis, pyruvate => 2-oxobutanoate (module M00535, partly present)]
Step 1: Pyruvate <=> (R)-2-Methylmalate. Reaction R07399.
Step 2: (R)-2-Methylmalate <=> 2-Methylmaleate. (R)-2-Methylmalate <=> 2-Methylmaleate + H2O (R03896, EC 4.2.1.35). Catalysed by 3-isopropylmalate/(R)-2-methylmalate dehydratase large subunit: leuC; 3-isopropylmalate/(R)-2-methylmalate dehydratase small subunit: leuD.
Step 3: 2-Methylmaleate <=> D-erythro-3-Methylmalate. 2-Methylmaleate + H2O <=> D-erythro-3-Methylmalate (R03898, EC 4.2.1.35). Catalysed by 3-isopropylmalate/(R)-2-methylmalate dehydratase large subunit: leuC; 3-isopropylmalate/(R)-2-methylmalate dehydratase small subunit: leuD.
Step 4: D-erythro-3-Methylmalate <=> 2-Oxobutanoate. 2-Oxobutanoate + CO2 + NADH + H+ <=> D-erythro-3-Methylmalate + NAD+ (R00994, EC 1.1.1.85). Catalysed by 3-isopropylmalate dehydrogenase: leuB.

[Assimilatory nitrate reduction, nitrate => ammonia (module M00531, partly present)]
Step 1: Nitrate <=> Nitrite. Nitrite + H2O + 2 Oxidized ferredoxin <=> Nitrate + 2 Reduced ferredoxin (R00791, EC 1.7.7.2). Catalysed by ferredoxin-nitrate reductase: RI844_11260. Alternatively: Reaction R00798 (napA), as in step 1 of module M00529.
Step 2: Nitrite <=> Ammonia. Ammonia + 3 NAD+ + 2 H2O <=> Nitrite + 3 NADH + 3 H+ (R00787, EC 1.7.1.15). Catalysed by nitrite reductase (NADH) large subunit: nirB (RI844_11215); nitrite reductase (NADH) small subunit: nirD (RI844_11210).

[Guanine ribonucleotide degradation, GMP => Urate (module M00959, partly present)]
Step 1: GMP <=> Guanosine. GMP + H2O <=> Guanosine + Orthophosphate (R01227, EC 3.1.3.5, 3.1.3.-). Catalysed by 5'/3'-nucleotidase: surE; GMP/IMP 5'-nucleotidase: yrfG.
Step 2: Guanosine <=> Guanine. Guanosine + Orthophosphate <=> Guanine + alpha-D-Ribose 1-phosphate (R02147, EC 2.4.2.1). Catalysed by purine-nucleoside phosphorylase: deoD; purine-nucleoside/S-methyl-5'-thioadenosine phosphorylase / adenosine deaminase: pgeF.
Step 3: Guanine <=> Xanthine. Guanine + H2O <=> Xanthine + Ammonia (R01676, EC 3.5.4.3). Catalysed by guanine deaminase: guaD (RI844_11755).
Step 4: Xanthine <=> Urate. Reaction R02103 or R02107.

[Pantothenate biosynthesis, 2-oxoisovalerate/spermine => pantothenate (module M00913, partly present)]
Step 1: 3-Methyl-2-oxobutanoic acid <=> 2-Dehydropantoate. 5,10-Methylenetetrahydrofolate + 3-Methyl-2-oxobutanoic acid + H2O <=> Tetrahydrofolate + 2-Dehydropantoate (R01226, EC 2.1.2.11). Catalysed by 3-methyl-2-oxobutanoate hydroxymethyltransferase: panB (RI844_11330).
Step 2: 2-Dehydropantoate <=> (R)-Pantoate. Reaction R02472.
Step 3: New starting compound: Spermine <=> 3-Aminopropanal. Reaction R09076.
Step 4: 3-Aminopropanal <=> beta-Alanine. 3-Aminopropanal + NAD+ + H2O <=> beta-Alanine + NADH + H+ (R00904, EC 1.2.1.3). Catalysed by aldehyde dehydrogenase (NAD+): RI844_15275.
Step 5: (R)-Pantoate + beta-Alanine <=> Pantothenate. ATP + (R)-Pantoate + beta-Alanine <=> AMP + Diphosphate + Pantothenate (R02473, EC 6.3.2.1). Catalysed by pantoate--beta-alanine ligase: panC (RI844_11335).

[Thiamine salvage pathway, HMP/HET => TMP (module M00899, partly present)]
Step 1: 5-(2-Hydroxyethyl)-4-methylthiazole <=> 4-Methyl-5-(2-phosphooxyethyl)thiazole. Reaction R04448.
Step 2: New starting compound: 4-Amino-5-hydroxymethyl-2-methylpyrimidine <=> 4-Amino-2-methyl-5-(phosphooxymethyl)pyrimidine. ATP + 4-Amino-5-hydroxymethyl-2-methylpyrimidine <=> ADP + 4-Amino-2-methyl-5-(phosphooxymethyl)pyrimidine (R03471, EC 2.7.1.49). Catalysed by hydroxymethylpyrimidine kinase / phosphomethylpyrimidine kinase / thiamine-phosphate diphosphorylase: thiE.
Step 3: 4-Amino-2-methyl-5-(phosphooxymethyl)pyrimidine <=> 4-Amino-5-hydroxymethyl-2-methylpyrimidine diphosphate. Reaction R04509 (thiE), as in step 7 of module M00127.
Step 4: 4-Amino-5-hydroxymethyl-2-methylpyrimidine diphosphate + 4-Methyl-5-(2-phosphooxyethyl)thiazole <=> Thiamin monophosphate. 4-Amino-5-hydroxymethyl-2-methylpyrimidine diphosphate + 4-Methyl-5-(2-phosphooxyethyl)thiazole <=> Diphosphate + Thiamin monophosphate (R03223, EC 2.5.1.3). Catalysed by hydroxymethylpyrimidine kinase / phosphomethylpyrimidine kinase / thiamine-phosphate diphosphorylase: thiE.

[dTDP-D-Fuc4NAc biosynthesis, Glc-1P => dTDP-D-Fuc4NAc (module M01025, partly present)]
Step 1: D-Glucose 1-phosphate <=> dTDP-glucose. dTTP + D-Glucose 1-phosphate <=> Diphosphate + dTDP-glucose (R02328, EC 2.7.7.24). Catalysed by glucose-1-phosphate thymidylyltransferase: rfbA (RI844_07130).
Step 2: dTDP-glucose <=> dTDP-4-oxo-6-deoxy-D-glucose. dTDP-glucose <=> dTDP-4-oxo-6-deoxy-D-glucose + H2O (R06513, EC 4.2.1.46). Catalysed by dTDP-glucose 4,6-dehydratase: rfbB (RI844_07135).
Step 3: dTDP-4-oxo-6-deoxy-D-glucose <=> dTDP-4-amino-4,6-dideoxy-D-galactose. dTDP-4-amino-4,6-dideoxy-D-galactose + 2-Oxoglutarate <=> dTDP-4-oxo-6-deoxy-D-glucose + L-Glutamate (R04438, EC 2.6.1.59). Catalysed by dTDP-4-amino-4,6-dideoxygalactose transaminase: rffA (RI844_07115).
Step 4: dTDP-4-amino-4,6-dideoxy-D-galactose <=> dTDP-4-acetamido-4,6-dideoxy-alpha-D-galactose. Reaction R10142.

[C10-C20 isoprenoid biosynthesis, bacteria (module M00364, partly present)]
Step 1: Dimethylallyl diphosphate + Isopentenyl diphosphate <=> Geranyl diphosphate. Dimethylallyl diphosphate + Isopentenyl diphosphate <=> Diphosphate + Geranyl diphosphate (R01658, EC 2.5.1.1). Catalysed by farnesyl diphosphate synthase: ispA (RI844_07680).
Step 2: Geranyl diphosphate + Isopentenyl diphosphate <=> trans,trans-Farnesyl diphosphate. Geranyl diphosphate + Isopentenyl diphosphate <=> Diphosphate + trans,trans-Farnesyl diphosphate (R02003, EC 2.5.1.10). Catalysed by farnesyl diphosphate synthase: ispA.
Step 3: trans,trans-Farnesyl diphosphate + Isopentenyl diphosphate <=> Geranylgeranyl diphosphate. Reaction R02061.

[Further reactions]
(25R)-3alpha,7alpha,12alpha-Trihydroxy-5beta-cholestan-26-oyl-CoA <=> (25S)-3alpha,7alpha,12alpha-Trihydroxy-5beta-cholestan-26-oyl-CoA (R08734, EC 5.1.99.4). Catalysed by alpha-methylacyl-CoA racemase: RI844_05370.
(25R)-3alpha,7alpha-Dihydroxy-5beta-cholestanoyl-CoA <=> (25S)-3alpha,7alpha-Dihydroxy-5beta-cholestanoyl-CoA (R08739, EC 5.1.99.4). Catalysed by alpha-methylacyl-CoA racemase: RI844_05370.
Acetyl-CoA <=> Malonyl-CoA. ATP + Acetyl-CoA + HCO3- <=> ADP + Orthophosphate + Malonyl-CoA (R00742, EC 6.4.1.2). Catalysed by acetyl-CoA carboxylase, biotin carboxylase subunit: accC (RI844_16700); acetyl-CoA carboxylase carboxyl transferase subunit beta: accD (RI844_19860); acetyl-CoA carboxylase biotin carboxyl carrier protein: accB (RI844_16705).
3-Hydroxypropionyl-CoA <=> Propenoyl-CoA. 3-Hydroxypropionyl-CoA <=> Propenoyl-CoA + H2O (R03045, EC 4.2.1.17). Catalysed by 3-hydroxyacyl-CoA dehydrogenase / enoyl-CoA hydratase / 3-hydroxybutyryl-CoA epimerase: fadJ; 3-hydroxyacyl-CoA dehydrogenase / enoyl-CoA hydratase / 3-hydroxybutyryl-CoA epimerase / enoyl-CoA isomerase: fadB.
Propanoyl-CoA <=> L-erythro-3-Methylmalyl-CoA. Propanoyl-CoA + Glyoxylate <=> L-erythro-3-Methylmalyl-CoA (R00934, EC 4.1.3.24). Catalysed by malyl-CoA/(S)-citramalyl-CoA lyase: RI844_14200.
L-erythro-3-Methylmalyl-CoA <=> 2-Methylfumaryl-CoA. L-erythro-3-Methylmalyl-CoA <=> 2-Methylfumaryl-CoA + H2O (R05076, EC 4.2.1.148). Catalysed by 2-methylfumaryl-CoA hydratase: RI844_12645.
(3S)-Citramalyl-CoA <=> Acetyl-CoA + Pyruvate (R00237, EC 4.1.3.25). Catalysed by malyl-CoA/(S)-citramalyl-CoA lyase: RI844_14200.
Malonyl-CoA + Acyl-carrier protein <=> Malonyl-[acyl-carrier protein]. Malonyl-CoA + Acyl-carrier protein <=> CoA + Malonyl-[acyl-carrier protein] (R01626, EC 2.3.1.39). Catalysed by [acyl-carrier-protein] S-malonyltransferase: fabD (RI844_01645).
2-Hydroxy-2,4-pentadienoate <=> 4-Hydroxy-2-oxopentanoate. 2-Hydroxy-2,4-pentadienoate + H2O <=> 4-Hydroxy-2-oxopentanoate (R02601, EC 4.2.1.80). Catalysed by 2-keto-4-pentenoate hydratase: mhpD (RI844_19340).
4-Hydroxy-2-oxopentanoate <=> Pyruvate + Acetaldehyde. Acetaldehyde + Pyruvate <=> 4-Hydroxy-2-oxopentanoate (R00750, EC 4.1.3.39). Catalysed by 4-hydroxy 2-oxovalerate aldolase: dmpG (RI844_19350).
Acetaldehyde <=> Acetyl-CoA. Acetaldehyde + CoA + NAD+ <=> Acetyl-CoA + NADH + H+ (R00228, EC 1.2.1.10). Catalysed by acetaldehyde dehydrogenase: RI844_19345.
3-Oxo-OPC8-CoA <=> OPC6-CoA. OPC6-CoA + Acetyl-CoA <=> CoA + 3-Oxo-OPC8-CoA (R07891, EC 2.3.1.16). Catalysed by acetyl-CoA acyltransferase: fadA, fadI.
3-Oxo-OPC6-CoA <=> OPC4-CoA. OPC4-CoA + Acetyl-CoA <=> CoA + 3-Oxo-OPC6-CoA (R07895, EC 2.3.1.16). Catalysed by acetyl-CoA acyltransferase: fadA, fadI.
3-Oxo-OPC4-CoA <=> (+)-7-Isojasmonic acid CoA. (+)-7-Isojasmonic acid CoA + Acetyl-CoA <=> CoA + 3-Oxo-OPC4-CoA (R07899, EC 2.3.1.16). Catalysed by acetyl-CoA acyltransferase: fadA, fadI.
Pyruvate <=> Phosphoenolpyruvate. ATP + Pyruvate + H2O <=> AMP + Phosphoenolpyruvate + Orthophosphate (R00199, EC 2.7.9.2). Catalysed by pyruvate, water dikinase: ppsA (RI844_03585).
2-Oxoglutarate <=> L-Glutamate. L-Glutamate + NADP+ + H2O <=> 2-Oxoglutarate + Ammonia + NADPH + H+ (R00248, EC 1.4.1.13). Catalysed by glutamate synthase (NADPH) large chain: gltB (RI844_17550).
L-Glutamate <=> L-threo-3-Methylaspartate. L-threo-3-Methylaspartate <=> L-Glutamate (R00262, EC 5.4.99.1). Catalysed by methylaspartate mutase sigma subunit: glmS (RI844_02980); methylaspartate mutase epsilon subunit: RI844_02985.
D-Erythrose 4-phosphate + Glycerone phosphate <=> Sedoheptulose 1,7-bisphosphate. Sedoheptulose 1,7-bisphosphate <=> Glycerone phosphate + D-Erythrose 4-phosphate (R01829, EC 4.1.2.13). Catalysed by fructose-bisphosphate aldolase, class II: fba.
L-Methionine <=> S-Adenosyl-L-methionine. Orthophosphate + Diphosphate + S-Adenosyl-L-methionine <=> ATP + L-Methionine + H2O (R00177, EC 2.5.1.6). Catalysed by S-adenosylmethionine synthetase: metK (RI844_08620).
5'-Methylthioadenosine <=> 5-Methylthio-D-ribose. 5'-Methylthioadenosine + H2O <=> Adenine + 5-Methylthio-D-ribose (R01401, EC 3.2.2.9). Catalysed by adenosylhomocysteine nucleosidase: mtnN (RI844_17520).
5'-Methylthioadenosine <=> S-Methyl-5-thio-D-ribose 1-phosphate. 5'-Methylthioadenosine + Orthophosphate <=> Adenine + S-Methyl-5-thio-D-ribose 1-phosphate (R01402, EC 2.4.2.28). Catalysed by purine-nucleoside/S-methyl-5'-thioadenosine phosphorylase / adenosine deaminase: pgeF.
5-Aminopentanoate <=> 5-Oxopentanoate. 5-Aminopentanoate + 2-Oxoglutarate <=> 5-Oxopentanoate + L-Glutamate (R02274, EC 2.6.1.48). Catalysed by 4-aminobutyrate aminotransferase / (S)-3-amino-2-methylpropionate transaminase / 5-aminovalerate transaminase: gabT (RI844_15335).
Glutarate + 2-Oxoglutarate <=> (S)-2-Hydroxyglutarate + Succinate. Glutarate + 2-Oxoglutarate + Oxygen <=> (S)-2-Hydroxyglutarate + Succinate + CO2 (R12216, EC 1.14.11.64). Catalysed by glutarate dioxygenase: glaH (RI844_15265).
(S)-2-Hydroxyglutarate <=> 2-Oxoglutarate. (S)-2-Hydroxyglutarate + Quinone <=> 2-Oxoglutarate + Hydroquinone (R12217, EC 1.1.5.13). Catalysed by (S)-2-hydroxyglutarate dehydrogenase: lhgO (RI844_15270).
L-2-Aminoadipate 6-semialdehyde <=> L-2-Aminoadipate (R13037). Catalysed by L-aminoadipate-semialdehyde dehydrogenase: RI844_08625.
2-Phosphoglycolate <=> Glycolate. 2-Phosphoglycolate + H2O <=> Glycolate + Orthophosphate (R01334, EC 3.1.3.18). Catalysed by phosphoglycolate phosphatase: RI844_06805.
Demethylmenaquinol <=> Menaquinol. Demethylmenaquinol + S-Adenosyl-L-methionine <=> Menaquinol + S-Adenosyl-L-homocysteine (R09736, EC 2.1.1.163). Catalysed by demethylmenaquinone methyltransferase / 2-methoxy-6-polyprenyl-1,4-benzoquinol methylase: ubiE.
D-Xylulose <=> D-Xylulose 5-phosphate. ATP + D-Xylulose <=> ADP + D-Xylulose 5-phosphate (R01639, EC 2.7.1.17). Catalysed by xylulokinase: xylB (RI844_12270).
5-Carboxy-2-pentenoyl-CoA <=> (3S)-3-Hydroxyadipyl-CoA. 5-Carboxy-2-pentenoyl-CoA + H2O <=> (3S)-3-Hydroxyadipyl-CoA (R06942, EC 4.2.1.17). Catalysed by 3-hydroxyacyl-CoA dehydrogenase / enoyl-CoA hydratase / 3-hydroxybutyryl-CoA epimerase: fadJ; 3-hydroxyacyl-CoA dehydrogenase / enoyl-CoA hydratase / 3-hydroxybutyryl-CoA epimerase / enoyl-CoA isomerase: fadB.
(3S)-3-Hydroxyadipyl-CoA <=> 3-Oxoadipyl-CoA. (3S)-3-Hydroxyadipyl-CoA + NAD+ <=> 3-Oxoadipyl-CoA + NADH + H+ (R06941, EC 1.1.1.35). Catalysed by 3-hydroxyacyl-CoA dehydrogenase / enoyl-CoA hydratase / 3-hydroxybutyryl-CoA epimerase: fadJ; 3-hydroxyacyl-CoA dehydrogenase / enoyl-CoA hydratase / 3-hydroxybutyryl-CoA epimerase / enoyl-CoA isomerase: fadB.
3-Oxoadipyl-CoA <=> Succinyl-CoA. Succinyl-CoA + Acetyl-CoA <=> CoA + 3-Oxoadipyl-CoA (R00829, EC 2.3.1.16). Catalysed by acetyl-CoA acyltransferase: fadA, fadI.
Coproporphyrin III <=> Fe-coproporphyrin III. Fe-coproporphyrin III + 2 H+ <=> Coproporphyrin III + Fe2+ (R11329, EC 4.99.1.9). Catalysed by protoporphyrin/coproporphyrin ferrochelatase: hemH.
Glycine <=> Iminoglycine. Glycine + Oxygen <=> Iminoglycine + Hydrogen peroxide (R07463, EC 1.4.3.19). Catalysed by glycine oxidase: thiO (RI844_17460).
3-Methylcrotonyl-CoA <=> 3-Methylglutaconyl-CoA. ATP + 3-Methylcrotonyl-CoA + HCO3- <=> ADP + Orthophosphate + 3-Methylglutaconyl-CoA (R04138, EC 6.4.1.4). Catalysed by 3-methylcrotonyl-CoA carboxylase alpha subunit: RI844_01045.
(S)-3-Hydroxy-3-methylglutaryl-CoA <=> Acetoacetate. (S)-3-Hydroxy-3-methylglutaryl-CoA <=> Acetyl-CoA + Acetoacetate (R01360, EC 4.1.3.4). Catalysed by hydroxymethylglutaryl-CoA lyase: RI844_01040.
Oxaloacetate <=> Phosphoenolpyruvate. ATP + Oxaloacetate <=> ADP + Phosphoenolpyruvate + CO2 (R00341, EC 4.1.1.49). Catalysed by phosphoenolpyruvate carboxykinase (ATP): pckA (RI844_15030).
Oxaloacetate <=> L-Aspartate. L-Aspartate + 2-Oxoglutarate <=> Oxaloacetate + L-Glutamate (R00355, EC 2.6.1.1). Catalysed by aspartate aminotransferase: RI844_11845.
N-Acetyl-L-citrulline <=> L-Citrulline. N-Acetyl-L-citrulline + H2O <=> Acetate + L-Citrulline (R09107, EC 3.5.1.16). Catalysed by acetylornithine deacetylase: argE.
N-(L-Arginino)succinate <=> L-Arginine + Fumarate. N-(L-Arginino)succinate <=> Fumarate + L-Arginine (R01086, EC 4.3.2.1). Catalysed by argininosuccinate lyase / amino-acid N-acetyltransferase: argH.
Anthraniloyl-CoA <=> 2-Methylquinolin-4-ol. Anthraniloyl-CoA + 2 Malonyl-CoA <=> 2-Methylquinolin-4-ol + 3 CO2 + 3 CoA (R12049, EC 2.3.1.-). Catalysed by acyl carrier protein: acpP (RI844_01655).
Indoleglycerol phosphate <=> Indole. Indoleglycerol phosphate <=> Indole + D-Glyceraldehyde 3-phosphate (R02340, EC 4.2.1.20). Catalysed by tryptophan synthase alpha chain: trpA.
Acetyl phosphate <=> Acetyl-CoA. Acetyl-CoA + Orthophosphate <=> CoA + Acetyl phosphate (R00230, EC 2.3.1.8). Catalysed by phosphate acetyltransferase: pta (RI844_05455).
Acetate <=> Acetyl-CoA. ATP + Acetate + CoA <=> AMP + Diphosphate + Acetyl-CoA (R00235, EC 6.2.1.1). Catalysed by acetyl-CoA synthetase: acs (RI844_13310), acs (RI844_19120).
5,10-Methylenetetrahydrofolate <=> 5-Methyltetrahydrofolate. 5-Methyltetrahydrofolate + NAD+ <=> 5,10-Methylenetetrahydrofolate + NADH + H+ (R07168, EC 1.5.1.54). Catalysed by methylenetetrahydrofolate reductase (NADH): metF (RI844_12570).
Thiamin monophosphate <=> Thiamine. Thiamin monophosphate + H2O <=> Thiamine + Orthophosphate (R02135, EC 3.1.3.1, 3.1.3.100). Catalysed by alkaline phosphatase: RI844_03470; ribosome biogenesis GTPase / thiamine phosphate phosphatase: rsgA (RI844_15115).
2-trans,6-trans-Farnesal <=> Farnesoic acid. 2-trans,6-trans-Farnesal + NAD+ + H2O <=> Farnesoic acid + NADH + H+ (R08146, EC 1.2.1.3). Catalysed by aldehyde dehydrogenase (NAD+): RI844_15275.
3-Ureidopropionate <=> beta-Alanine. 3-Ureidopropionate + H2O <=> beta-Alanine + CO2 + Ammonia (R00905, EC 3.5.1.6). Catalysed by beta-ureidopropionase / N-carbamoyl-L-amino-acid hydrolase: RI844_15855.
(R)-3-Ureidoisobutyrate <=> (R)-3-Amino-2-methylpropanoate. (R)-3-Ureidoisobutyrate + H2O <=> (R)-3-Amino-2-methylpropanoate + CO2 + Ammonia (R04666, EC 3.5.1.6). Catalysed by beta-ureidopropionase / N-carbamoyl-L-amino-acid hydrolase: RI844_15855.
Amylose <=> Starch (R02110, EC 2.4.1.18). Catalysed by 1,4-alpha-glucan branching enzyme: glgB (RI844_13230).
Starch <=> Maltodextrin. Starch + n H2O <=> (n+1) Maltodextrin (R11261, EC 3.2.1.68). Catalysed by isoamylase: glgX (RI844_13225).
S-Adenosyl-L-homocysteine <=> S-Ribosyl-L-homocysteine. S-Adenosyl-L-homocysteine + H2O <=> S-Ribosyl-L-homocysteine + Adenine (R00194, EC 3.2.2.9). Catalysed by adenosylhomocysteine nucleosidase: mtnN.
L-Serine <=> O-Acetyl-L-serine. L-Serine + Acetyl-CoA <=> O-Acetyl-L-serine + CoA (R00586, EC 2.3.1.30). Catalysed by serine O-acetyltransferase: cysE (RI844_18770).
(2R)-3-Sulfolactate <=> 3-Sulfopyruvate. (2R)-3-Sulfolactate + NAD+ <=> 3-Sulfopyruvate + NADH + H+ (R07136, EC 1.1.1.37). Catalysed by malate dehydrogenase: mdh.
D-Glucuronate <=> D-Fructuronate (R01482, EC 5.3.1.12). Catalysed by glucuronate isomerase: uxaC (RI844_02720).
4-Maleylacetoacetate <=> 4-Fumarylacetoacetate (R03181, EC 5.2.1.2). Catalysed by maleylacetoacetate isomerase: maiA (RI844_20055).
L-Aspartate <=> beta-Alanine. L-Aspartate <=> beta-Alanine + CO2 (R00489, EC 4.1.1.11). Catalysed by aspartate 1-decarboxylase: panP (RI844_11340).
O-Phospho-L-homoserine <=> L-Threonine. O-Phospho-L-homoserine + H2O <=> L-Threonine + Orthophosphate (R01466, EC 4.2.3.1). Catalysed by threonine synthase: thrC (RI844_08915).
Reduced FMN <=> FMN. Reduced FMN + NAD+ <=> FMN + NADH + H+ (R05705, EC 1.5.1.41). Catalysed by NAD(P)H-flavin reductase: fre (RI844_12010).
D-Galacturonate <=> D-Tagaturonate (R01983, EC 5.3.1.12). Catalysed by glucuronate isomerase: uxaC.
